blankName (saracardoso/Metabolic_Models): Vitamin B6 metabolism
Organism: Homo sapiens
11 reactions and 8 genes.

reaction | equation | compartment | EC | gene rule | PMID
MAR04064 | H2O + pyridoxal-phosphate => Pi + pyridoxal | cytosol | 3.1.3.74 | SH3BP1 or ENSG00000100101 or PHOSPHO2 or KLHL23 or PDXP | 1322411, 14522954
MAR04065 | ATP + pyridoxal => ADP + H+ + pyridoxal-phosphate | cytosol | 2.7.1.35 | PDXK | 6088736
MAR04071 | H2O2 + pyridoxal => O2 + pyridoxine | cytosol | 1.1.3.12, 1.4.3.5 | PNPO | 6088736, 9601034 Closed in the default model.
MAR04066 | ATP + pyridoxine => ADP + H+ + pyridoxine-phosphate | cytosol | 2.7.1.35 | PDXK | 6088736
MAR04067 | O2 + pyridoxine-phosphate => H2O2 + pyridoxal-phosphate | cytosol | 1.4.3.5 | PNPO | 6088736, 9601034 Closed in the default model.
MAR08725 | H2O + pyridoxine-phosphate => Pi + pyridoxine | cytosol | 3.1.3.74 | PHOSPHO2 or PDXP | -
MAR08102 | H2O + O2 + pyridoxal => 4-pyridoxate + H2O2 | cytosol | 1.2.3.1 | AOX1 | -
MAR04068 | ATP + pyridoxamine => ADP + H+ + pyridoxamine-phosphate | cytosol | 2.7.1.35 | PDXK | 6088736
MAR04069 | H2O + O2 + pyridoxamine-phosphate => H+ + H2O2 + NH3 + pyridoxal-phosphate | cytosol | 1.4.3.5 | PNPO | 6088736, 9601034
MAR08724 | H2O + pyridoxamine-phosphate => Pi + pyridoxamine | cytosol | 3.1.3.74 | PHOSPHO2 or PDXP | -
MAR04070 | H2O + O2 + pyridoxamine => H+ + H2O2 + NH3 + pyridoxal | cytosol | 1.4.3.5 | PNPO | 6088736, 9601034 Closed in the default model.